Pathway: Metabolic pathways - Vibrio ostreae (part 3 of 7)
KEGG pathway vos01100
Organism: Vibrio ostreae (Prokaryotes > Bacteria > other Gammaproteobacteria > Vibrio)
The steps and any description are KEGG's general ones. This genome's genes are matched to them by orthology.
Only part of this genome's gene assignments is listed here.

[CMP-KDO biosynthesis, ribulose-5P => CMP-KDO (module M00063, complete in this genome)]
Step 3: 3-Deoxy-D-manno-octulosonate 8-phosphate <=> 3-Deoxy-D-manno-octulosonate. 3-Deoxy-D-manno-octulosonate 8-phosphate + H2O <=> 3-Deoxy-D-manno-octulosonate + Orthophosphate (R03350, EC 3.1.3.45). Catalysed by 3-deoxy-D-manno-octulosonate 8-phosphate phosphatase (KDO 8-P phosphatase): kdsC (KNV97_20635).
Step 4: 3-Deoxy-D-manno-octulosonate <=> CMP-3-deoxy-D-manno-octulosonate. CTP + 3-Deoxy-D-manno-octulosonate <=> Diphosphate + CMP-3-deoxy-D-manno-octulosonate (R03351, EC 2.7.7.38). Catalysed by 3-deoxy-manno-octulosonate cytidylyltransferase (CMP-KDO synthetase): kdsB (KNV97_12865).

[Leucine biosynthesis, 2-oxoisovalerate => 2-oxoisocaproate (module M00432, complete in this genome)]
Step 1: 3-Methyl-2-oxobutanoic acid + Acetyl-CoA <=> alpha-Isopropylmalate. alpha-Isopropylmalate + CoA <=> Acetyl-CoA + 3-Methyl-2-oxobutanoic acid + H2O (R01213, EC 2.3.3.13). Catalysed by 2-isopropylmalate synthase: KNV97_08750, leuA (KNV97_20860).
Step 2: alpha-Isopropylmalate => (2R,3S)-3-Isopropylmalate. alpha-Isopropylmalate <=> 2-Isopropylmaleate + H2O (R03968, EC 4.2.1.33). Catalysed by 3-isopropylmalate/(R)-2-methylmalate dehydratase large subunit: leuC (KNV97_20850); 3-isopropylmalate/(R)-2-methylmalate dehydratase small subunit: leuD (KNV97_20845). Then: (2R,3S)-3-Isopropylmalate <=> 2-Isopropylmaleate + H2O (R04001, EC 4.2.1.33). Catalysed by 3-isopropylmalate/(R)-2-methylmalate dehydratase large subunit: leuC; 3-isopropylmalate/(R)-2-methylmalate dehydratase small subunit: leuD.
Step 3: (2R,3S)-3-Isopropylmalate <=> 4-Methyl-2-oxopentanoate. (2R,3S)-3-Isopropylmalate + NAD+ <=> (2S)-2-Isopropyl-3-oxosuccinate + NADH + H+ (R04426, EC 1.1.1.85). Catalysed by 3-isopropylmalate dehydrogenase: leuB (KNV97_20855). Then: 4-Methyl-2-oxopentanoate + CO2 <=> (2S)-2-Isopropyl-3-oxosuccinate (R01652). Non-enzymatic.

[Lipoic acid biosynthesis, plants and bacteria, octanoyl-ACP => dihydrolipoyl-E2/H (module M00881, complete in this genome)]
Step 1: Octanoyl-[acp] <=> [Lipoyl-carrier protein E2]-N6-octanoyl-L-lysine. Octanoyl-[acp] + Lipoyl-carrier protein E2 <=> [Lipoyl-carrier protein E2]-N6-octanoyl-L-lysine + Acyl-carrier protein (R12427, EC 2.3.1.181). Catalysed by lipoyl(octanoyl) transferase: lipB (KNV97_14420).
Step 2: [Lipoyl-carrier protein E2]-N6-octanoyl-L-lysine <=> Enzyme N6-(dihydrolipoyl)lysine. [Lipoyl-carrier protein E2]-N6-octanoyl-L-lysine + [Fe-S] cluster scaffold protein carrying a [4Fe-4S]2+ cluster + 2 S-Adenosyl-L-methionine + 2 Reduced [2Fe-2S] ferredoxin + 8 H+ <=> Enzyme N6-(dihydrolipoyl)lysine + [Fe-S] cluster scaffold protein + 2 Hydrogen sulfide + 4 Fe2+ + 2 L-Methionine + 2 5'-Deoxyadenosine + 2 Oxidized [2Fe-2S] ferredoxin (R12423, EC 2.8.1.8). Catalysed by lipoyl synthase: lipA (KNV97_14425).
Step 3: From the substrate of step 1: Octanoyl-[acp] <=> [Glycine cleavage system H]-N6-octanoyl-L-lysine. Octanoyl-[acp] + Glycine cleavage system H <=> [Glycine cleavage system H]-N6-octanoyl-L-lysine + Acyl-carrier protein (R12428, EC 2.3.1.181). Catalysed by lipoyl(octanoyl) transferase: lipB.
Step 4: [Glycine cleavage system H]-N6-octanoyl-L-lysine <=> Dihydrolipoylprotein. [Glycine cleavage system H]-N6-octanoyl-L-lysine + [Fe-S] cluster scaffold protein carrying a [4Fe-4S]2+ cluster + 2 S-Adenosyl-L-methionine + 2 Reduced [2Fe-2S] ferredoxin + 8 H+ <=> Dihydrolipoylprotein + [Fe-S] cluster scaffold protein + 2 Hydrogen sulfide + 4 Fe2+ + 2 L-Methionine + 2 5'-Deoxyadenosine + 2 Oxidized [2Fe-2S] ferredoxin (R12424, EC 2.8.1.8). Catalysed by lipoyl synthase: lipA.

[Adenine ribonucleotide biosynthesis, IMP => ADP,ATP (module M00049, complete in this genome)]
Step 1: IMP <=> N6-(1,2-Dicarboxyethyl)-AMP. Reaction R01135.
Step 2: N6-(1,2-Dicarboxyethyl)-AMP <=> AMP. N6-(1,2-Dicarboxyethyl)-AMP <=> Fumarate + AMP (R01083, EC 4.3.2.2). Catalysed by adenylosuccinate lyase: purB.
Step 3: AMP <=> ADP. ATP + AMP <=> 2 ADP (R00127, EC 2.7.4.3). Catalysed by adenylate kinase: adk (KNV97_14225).
Step 4: ADP <=> ATP. ATP + NDP <=> ADP + Nucleoside triphosphate (R00331, EC 2.7.4.6). Catalysed by nucleoside-diphosphate kinase: ndk.

[Assimilatory sulfate reduction, sulfate => H2S (module M00176, complete in this genome)]
Step 1: Sulfate <=> Adenylyl sulfate. ATP + Sulfate <=> Diphosphate + Adenylyl sulfate (R00529, EC 2.7.7.4). Catalysed by sulfate adenylyltransferase subunit 1: cysN (KNV97_20475); sulfate adenylyltransferase subunit 2: cysD (KNV97_20470).
Step 2: Adenylyl sulfate <=> 3'-Phosphoadenylyl sulfate. ATP + Adenylyl sulfate <=> ADP + 3'-Phosphoadenylyl sulfate (R00509, EC 2.7.1.25). Catalysed by adenylylsulfate kinase: cysC (KNV97_20485).
Step 3: 3'-Phosphoadenylyl sulfate <=> Sulfite. Reaction R02021.
Step 4: Sulfite <=> Hydrogen sulfide. Hydrogen sulfide + 3 NADP+ + 3 H2O <=> Sulfite + 3 NADPH + 3 H+ (R00858, EC 1.8.1.2). Catalysed by sulfite reductase (NADPH) hemoprotein beta-component: cysI (KNV97_17150).

[Betaine biosynthesis, choline => betaine (module M00555, complete in this genome)]
Step 1: Choline <=> Betaine aldehyde. Choline + Acceptor <=> Betaine aldehyde + Reduced acceptor (R01025, EC 1.1.99.1). Catalysed by choline dehydrogenase: betA (KNV97_19000).
Step 2: Betaine aldehyde <=> Betaine. Betaine aldehyde + NAD+ + H2O <=> Betaine + NADH + 2 H+ (R02565, EC 1.2.1.8). Catalysed by betaine-aldehyde dehydrogenase: betB (KNV97_19005). Alternatively: Betaine aldehyde + NADP+ + H2O <=> Betaine + NADPH + 2 H+ (R02566, EC 1.2.1.8). Catalysed by betaine-aldehyde dehydrogenase: betB.

[Dissimilatory nitrate reduction, nitrate => ammonia (module M00530, complete in this genome)]
Step 1: Nitrate <=> Nitrite. Nitrite + Acceptor + H2O <=> Nitrate + Reduced acceptor (R00798, EC 1.7.99.-). Catalysed by assimilatory nitrate reductase catalytic subunit: KNV97_01985; nitrate reductase (cytochrome): napA (KNV97_02235). Alternatively: 2 Ferrocytochrome + Nitrate <=> 2 Ferricytochrome + Nitrite + H2O (R03071, EC 1.9.6.1). Catalysed by nitrate reductase (cytochrome): napA.
Step 2: Nitrite <=> Ammonia. Ammonia + 3 NAD+ + 2 H2O <=> Nitrite + 3 NADH + 3 H+ (R00787, EC 1.7.1.15). Catalysed by nitrite reductase (NADH) large subunit: nirB (KNV97_01975), nirB (KNV97_02450); nitrite reductase (NADH) small subunit: nirD (KNV97_01970), nirD (KNV97_02445).

[Thiamine salvage pathway, HMP/HET => TMP (module M00899, complete in this genome)]
Step 1: 5-(2-Hydroxyethyl)-4-methylthiazole <=> 4-Methyl-5-(2-phosphooxyethyl)thiazole. ATP + 5-(2-Hydroxyethyl)-4-methylthiazole <=> ADP + 4-Methyl-5-(2-phosphooxyethyl)thiazole (R04448, EC 2.7.1.50). Catalysed by hydroxyethylthiazole kinase: thiM (KNV97_09090).
Step 2: New starting compound: 4-Amino-5-hydroxymethyl-2-methylpyrimidine <=> 4-Amino-2-methyl-5-(phosphooxymethyl)pyrimidine. ATP + 4-Amino-5-hydroxymethyl-2-methylpyrimidine <=> ADP + 4-Amino-2-methyl-5-(phosphooxymethyl)pyrimidine (R03471, EC 2.7.1.49). Catalysed by hydroxymethylpyrimidine/phosphomethylpyrimidine kinase: thiD.
Step 3: 4-Amino-2-methyl-5-(phosphooxymethyl)pyrimidine <=> 4-Amino-5-hydroxymethyl-2-methylpyrimidine diphosphate. Reaction R04509 (thiD), as in step 7 of module M00127.
Step 4: 4-Amino-5-hydroxymethyl-2-methylpyrimidine diphosphate + 4-Methyl-5-(2-phosphooxyethyl)thiazole <=> Thiamin monophosphate. Reaction R03223.

[Cysteine biosynthesis, serine => cysteine (module M00021, complete in this genome)]
Step 1: L-Serine <=> O-Acetyl-L-serine. L-Serine + Acetyl-CoA <=> O-Acetyl-L-serine + CoA (R00586, EC 2.3.1.30). Catalysed by serine O-acetyltransferase: cysE (KNV97_20070).
Step 2: O-Acetyl-L-serine + Hydrogen sulfide <=> L-Cysteine. O-Acetyl-L-serine + Hydrogen sulfide <=> L-Cysteine + Acetate (R00897, EC 2.5.1.47). Catalysed by cysteine synthase: KNV97_08490, cysK (KNV97_14315).

[Phenylalanine biosynthesis, chorismate => phenylpyruvate => phenylalanine (module M00024, complete in this genome)]
Step 1: Chorismate <=> Prephenate (R01715, EC 5.4.99.5). Catalysed by chorismate mutase / prephenate dehydratase: pheA (KNV97_06310), pheA (KNV97_21725); chorismate mutase / prephenate dehydrogenase: tyrA (KNV97_06270), tyrA (KNV97_21685).
Step 2: Prephenate <=> Phenylpyruvate. Prephenate <=> Phenylpyruvate + H2O + CO2 (R01373, EC 4.2.1.51). Catalysed by chorismate mutase / prephenate dehydratase: pheA.
Step 3: Phenylpyruvate <=> L-Phenylalanine. Reaction R00694.

[C10-C20 isoprenoid biosynthesis, bacteria (module M00364, complete in this genome)]
Step 1: Dimethylallyl diphosphate + Isopentenyl diphosphate <=> Geranyl diphosphate. Dimethylallyl diphosphate + Isopentenyl diphosphate <=> Diphosphate + Geranyl diphosphate (R01658, EC 2.5.1.1). Catalysed by farnesyl diphosphate synthase: ispA (KNV97_14585).
Step 2: Geranyl diphosphate + Isopentenyl diphosphate <=> trans,trans-Farnesyl diphosphate. Geranyl diphosphate + Isopentenyl diphosphate <=> Diphosphate + trans,trans-Farnesyl diphosphate (R02003, EC 2.5.1.10). Catalysed by farnesyl diphosphate synthase: ispA.
Step 3: trans,trans-Farnesyl diphosphate + Isopentenyl diphosphate <=> Geranylgeranyl diphosphate. Reaction R02061.

[Glutathione biosynthesis, glutamate => glutathione (module M00118, complete in this genome)]
Step 1: L-Glutamate <=> gamma-L-Glutamyl-L-cysteine. ATP + L-Glutamate + L-Cysteine <=> ADP + Orthophosphate + gamma-L-Glutamyl-L-cysteine (R00894, EC 6.3.2.2). Catalysed by glutamate---cysteine ligase: gshA (KNV97_15945).
Step 2: gamma-L-Glutamyl-L-cysteine <=> Glutathione. ATP + gamma-L-Glutamyl-L-cysteine + Glycine <=> ADP + Orthophosphate + Glutathione (R00497, EC 6.3.2.3). Catalysed by glutathione synthase: gshB (KNV97_16660).

[Phosphate acetyltransferase-acetate kinase pathway, acetyl-CoA => acetate (module M00579, complete in this genome)]
Step 1: Acetyl-CoA <=> Acetyl phosphate. Acetyl-CoA + Orthophosphate <=> CoA + Acetyl phosphate (R00230, EC 2.3.1.8). Catalysed by phosphate acetyltransferase: pta (KNV97_09215).
Step 2: Acetyl phosphate <=> Acetate. ATP + Acetate <=> ADP + Acetyl phosphate (R00315, EC 2.7.2.1). Catalysed by acetate kinase: KNV97_00455, KNV97_09220.

[Phosphatidylethanolamine (PE) biosynthesis, PA => PS => PE (module M00093, complete in this genome)]
Step 1: Phosphatidate <=> CDP-diacylglycerol. Reaction R01799.
Step 2: CDP-diacylglycerol <=> Phosphatidylserine. CDP-diacylglycerol + L-Serine <=> CMP + Phosphatidylserine (R01800, EC 2.7.8.8). Catalysed by CDP-diacylglycerol---serine O-phosphatidyltransferase: pssA (KNV97_17540).
Step 3: Phosphatidylserine <=> Phosphatidylethanolamine. Phosphatidylserine <=> Phosphatidylethanolamine + CO2 (R02055, EC 4.1.1.65). Catalysed by phosphatidylserine decarboxylase: psd (KNV97_17405).

[Glycogen degradation, glycogen => glucose-6P (module M00855, complete in this genome)]
Step 1: Starch <=> D-Glucose 1-phosphate. Starch + Orthophosphate <=> Amylose + D-Glucose 1-phosphate (R02111, EC 2.4.1.1). Catalysed by 4-alpha-glucanotransferase: malQ (KNV97_04375); pullulanase: pulA (KNV97_19830).
Step 2: D-Glucose 1-phosphate <=> D-Glucose 6-phosphate (R08639, EC 5.4.2.2). Catalysed by phosphoglucomutase: pgm (KNV97_07515).

[Proline degradation, proline => glutamate (module M00970, complete in this genome)]
Step 1: L-Proline <=> (S)-1-Pyrroline-5-carboxylate. L-Proline + Quinone <=> (S)-1-Pyrroline-5-carboxylate + Hydroquinone (R01253, EC 1.5.5.2). Catalysed by RHH-type transcriptional regulator, proline utilization regulon repressor / proline dehydrogenase / delta 1-pyrroline-5-carboxylate dehydrogenase: putA (KNV97_04565).
Step 2: (S)-1-Pyrroline-5-carboxylate <=> L-Glutamate 5-semialdehyde. L-Glutamate 5-semialdehyde <=> (S)-1-Pyrroline-5-carboxylate + H2O (R03314). Non-enzymatic.
Step 3: L-Glutamate 5-semialdehyde <=> L-Glutamate. L-Glutamate 5-semialdehyde + NADP+ + H2O <=> L-Glutamate + NADPH + H+ (R13148, EC 1.2.1.88). Catalysed by RHH-type transcriptional regulator, proline utilization regulon repressor / proline dehydrogenase / delta 1-pyrroline-5-carboxylate dehydrogenase: putA.

[UDP-GlcA/GalA biosynthesis, UDP-Glc => UDP-GlcA => UDP-GalA (module M00999, complete in this genome)]
Step 1: UDP-glucose <=> UDP-glucuronate. UDP-glucose + H2O + 2 NAD+ <=> UDP-glucuronate + 2 NADH + 2 H+ (R00286, EC 1.1.1.22). Catalysed by UDPglucose 6-dehydrogenase: KNV97_17915.
Step 2: UDP-glucuronate <=> UDP-D-galacturonate (R01385, EC 5.1.3.6). Catalysed by UDP-glucuronate 4-epimerase: KNV97_17990.

[Pentose phosphate pathway (Pentose phosphate cycle) (module M00004, partly present)]
Step 1: beta-D-Glucose 6-phosphate <=> D-Glucono-1,5-lactone 6-phosphate. Reaction R02736 (KNV97_06050), as in step 1 of module M00006. Alternatively: Reaction R10907 (KNV97_06050), as in step 1 of module M00006.
Step 2: D-Glucono-1,5-lactone 6-phosphate <=> 6-Phospho-D-gluconate. Reaction R02035 (pgl), as in step 2 of module M00006.
Step 3: 6-Phospho-D-gluconate <=> D-Ribulose 5-phosphate. Reaction R01528 (gnd), as in step 3 of module M00006. Alternatively: Reaction R10221 (gnd), as in step 3 of module M00006.
Step 4: D-Ribulose 5-phosphate <=> D-Xylulose 5-phosphate. Reaction R01529.
Step 5: From the product of step 3: D-Ribulose 5-phosphate <=> D-Ribose 5-phosphate. D-Ribose 5-phosphate <=> D-Ribulose 5-phosphate (R01056, EC 5.3.1.6). Catalysed by ribose 5-phosphate isomerase A: rpiA (KNV97_20900).
Step 6: D-Ribose 5-phosphate + D-Xylulose 5-phosphate <=> Sedoheptulose 7-phosphate + D-Glyceraldehyde 3-phosphate. Sedoheptulose 7-phosphate + D-Glyceraldehyde 3-phosphate <=> D-Ribose 5-phosphate + D-Xylulose 5-phosphate (R01641, EC 2.2.1.1). Catalysed by transketolase: tkt (KNV97_02140), tkt (KNV97_16630).
Step 7: Sedoheptulose 7-phosphate + D-Glyceraldehyde 3-phosphate <=> D-Erythrose 4-phosphate + D-Fructose 6-phosphate. Reaction R08575.
Step 8: D-Erythrose 4-phosphate + D-Xylulose 5-phosphate <=> D-Fructose 6-phosphate + D-Glyceraldehyde 3-phosphate. D-Fructose 6-phosphate + D-Glyceraldehyde 3-phosphate <=> D-Erythrose 4-phosphate + D-Xylulose 5-phosphate (R01067, EC 2.2.1.1). Catalysed by transketolase: tkt.
Step 9: D-Fructose 6-phosphate <=> alpha-D-Glucose 6-phosphate. alpha-D-Glucose 6-phosphate <=> D-Fructose 6-phosphate (R13199, EC 5.3.1.9). Catalysed by glucose-6-phosphate isomerase: pgi (KNV97_17185).
Step 10: alpha-D-Glucose 6-phosphate <=> beta-D-Glucose 6-phosphate (R02739, EC 5.1.3.15, 5.3.1.9). Catalysed by glucose-6-phosphate 1-epimerase: KNV97_13405; glucose-6-phosphate isomerase: pgi.

[Tetrahydrofolate biosynthesis, GTP => THF (module M00126, partly present)]
Step 1: GTP <=> Formamidopyrimidine nucleoside triphosphate. Reaction R00428 (folE), as in step 1 of module M00988.
Step 2: Formamidopyrimidine nucleoside triphosphate <=> 2,5-Diaminopyrimidine nucleoside triphosphate. Reaction R05046 (folE), as in step 2 of module M00988.
Step 3: 2,5-Diaminopyrimidine nucleoside triphosphate <=> 2,5-Diamino-6-(5'-triphosphoryl-3',4'-trihydroxy-2'-oxopentyl)-amino-4-oxopyrimidine. Reaction R05048 (folE), as in step 3 of module M00988.
Step 4: 2,5-Diamino-6-(5'-triphosphoryl-3',4'-trihydroxy-2'-oxopentyl)-amino-4-oxopyrimidine <=> 7,8-Dihydroneopterin 3'-triphosphate. Reaction R04639 (folE), as in step 4 of module M00988.
Step 5: 7,8-Dihydroneopterin 3'-triphosphate <=> Dihydroneopterin phosphate. Reaction R04638.
Step 6: Dihydroneopterin phosphate <=> 7,8-Dihydroneopterin. Reaction R04621.
Step 7: 7,8-Dihydroneopterin <=> 6-(Hydroxymethyl)-7,8-dihydropterin. 7,8-Dihydroneopterin <=> Glycolaldehyde + 6-(Hydroxymethyl)-7,8-dihydropterin (R03504, EC 4.1.2.25). Catalysed by 7,8-dihydroneopterin aldolase/epimerase/oxygenase: folB (KNV97_16105).
Step 8: 6-(Hydroxymethyl)-7,8-dihydropterin <=> 6-Hydroxymethyl-7,8-dihydropterin diphosphate. ATP + 6-(Hydroxymethyl)-7,8-dihydropterin <=> AMP + 6-Hydroxymethyl-7,8-dihydropterin diphosphate (R03503, EC 2.7.6.3). Catalysed by 2-amino-4-hydroxy-6-hydroxymethyldihydropteridine diphosphokinase: folK (KNV97_16100), folK (KNV97_21255).
Step 9: From the product of step 7: 6-(Hydroxymethyl)-7,8-dihydropterin <=> Dihydropteroate. Reaction R03066.
Step 10: From the product of step 8: 6-Hydroxymethyl-7,8-dihydropterin diphosphate <=> Dihydropteroate. Reaction R03067.
Step 11: Dihydropteroate <=> Dihydrofolate. ATP + Dihydropteroate + L-Glutamate <=> ADP + Orthophosphate + Dihydrofolate (R02237, EC 6.3.2.12, 6.3.2.17). Catalysed by dihydrofolate synthase / folylpolyglutamate synthase: folC (KNV97_14160).
Step 12: Dihydrofolate <=> Tetrahydrofolate. Tetrahydrofolate + NAD+ <=> Dihydrofolate + NADH + H+ (R00936, EC 1.5.1.3). Catalysed by dihydrofolate reductase: folA (KNV97_16825). Alternatively: Tetrahydrofolate + NADP+ <=> Dihydrofolate + NADPH + H+ (R00939, EC 1.5.1.3). Catalysed by dihydrofolate reductase: folA.

[Glycolysis (Embden-Meyerhof pathway), glucose => pyruvate (module M00001, partly present)]
Step 1: alpha-D-Glucose <=> alpha-D-Glucose 6-phosphate. Reaction R01786 or R02189 or R09085.
Step 2: alpha-D-Glucose 6-phosphate <=> D-Fructose 6-phosphate. Reaction R13199 (pgi), as in step 9 of module M00004.
Step 3: D-Fructose 6-phosphate <=> D-Fructose 1,6-bisphosphate. ATP + D-Fructose 6-phosphate <=> ADP + D-Fructose 1,6-bisphosphate (R00756, EC 2.7.1.11). Catalysed by 6-phosphofructokinase 1: pfkA (KNV97_19885).
Step 4: D-Fructose 1,6-bisphosphate <=> Glycerone phosphate + D-Glyceraldehyde 3-phosphate. Reaction R01068 (fbaA), as in step 7 of module M00003.
Step 5: Glycerone phosphate <=> D-Glyceraldehyde 3-phosphate. Reaction R01015 (tpiA), as in step 6 of module M00003.
Step 6: D-Glyceraldehyde 3-phosphate <=> 3-Phospho-D-glyceroyl phosphate. Reaction R01061 (KNV97_03410, gap), as in step 5 of module M00003.
Step 7: 3-Phospho-D-glyceroyl phosphate <=> 3-Phospho-D-glycerate. Reaction R01512 (KNV97_16605), as in step 4 of module M00003.
Step 8: 3-Phospho-D-glycerate <=> 2-Phospho-D-glycerate. Reaction R01518 (gpmM), as in step 3 of module M00003.
Step 9: 2-Phospho-D-glycerate <=> Phosphoenolpyruvate. Reaction R00658 (eno), as in step 2 of module M00003.
Step 10: Phosphoenolpyruvate <=> Pyruvate. ATP + Pyruvate <=> ADP + Phosphoenolpyruvate (R00200, EC 2.7.1.40). Catalysed by pyruvate kinase: pyk (KNV97_08110), pykF (KNV97_16570).

[KDO2-lipid A biosynthesis, Raetz pathway, LpxL-LpxM type (module M00060, partly present)]
Step 1: UDP-N-acetyl-alpha-D-glucosamine <=> UDP-3-O-(3-hydroxytetradecanoyl)-N-acetylglucosamine. (3R)-3-Hydroxytetradecanoyl-[acyl-carrier protein] + UDP-N-acetyl-alpha-D-glucosamine <=> Acyl-carrier protein + UDP-3-O-(3-hydroxytetradecanoyl)-N-acetylglucosamine (R04567, EC 2.3.1.129). Catalysed by UDP-N-acetylglucosamine acyltransferase: lpxA (KNV97_06670).
Step 2: UDP-3-O-(3-hydroxytetradecanoyl)-N-acetylglucosamine <=> UDP-3-O-(3-hydroxytetradecanoyl)-D-glucosamine. UDP-3-O-(3-hydroxytetradecanoyl)-N-acetylglucosamine + H2O <=> UDP-3-O-(3-hydroxytetradecanoyl)-D-glucosamine + Acetate (R04587, EC 3.5.1.108). Catalysed by UDP-3-O-[3-hydroxymyristoyl] N-acetylglucosamine deacetylase: lpxC (KNV97_15740).
Step 3: UDP-3-O-(3-hydroxytetradecanoyl)-D-glucosamine <=> UDP-2,3-bis(3-hydroxytetradecanoyl)glucosamine. UDP-3-O-(3-hydroxytetradecanoyl)-D-glucosamine + (3R)-3-Hydroxytetradecanoyl-[acyl-carrier protein] <=> UDP-2,3-bis(3-hydroxytetradecanoyl)glucosamine + Acyl-carrier protein (R04550, EC 2.3.1.191). Catalysed by UDP-3-O-[3-hydroxymyristoyl] glucosamine N-acyltransferase: lpxD (KNV97_06660).
Step 4: UDP-2,3-bis(3-hydroxytetradecanoyl)glucosamine <=> Lipid X. UDP-2,3-bis(3-hydroxytetradecanoyl)glucosamine + H2O <=> UMP + Lipid X (R04549, EC 3.6.1.54). Catalysed by UDP-2,3-diacylglucosamine hydrolase: lpxH (KNV97_12750).
Step 5: UDP-2,3-bis(3-hydroxytetradecanoyl)glucosamine + Lipid X <=> Lipid A disaccharide. UDP-2,3-bis(3-hydroxytetradecanoyl)glucosamine + Lipid X <=> UDP + Lipid A disaccharide (R04606, EC 2.4.1.182). Catalysed by lipid-A-disaccharide synthase: lpxB (KNV97_06675).
Step 6: Lipid A disaccharide <=> 2,3,2'3'-Tetrakis(3-hydroxytetradecanoyl)-D-glucosaminyl-1,6-beta-D-glucosamine 1,4'-bisphosphate. ATP + Lipid A disaccharide <=> ADP + 2,3,2'3'-Tetrakis(3-hydroxytetradecanoyl)-D-glucosaminyl-1,6-beta-D-glucosamine 1,4'-bisphosphate (R04657, EC 2.7.1.130). Catalysed by tetraacyldisaccharide 4'-kinase: lpxK (KNV97_12875).
Step 7: 2,3,2'3'-Tetrakis(3-hydroxytetradecanoyl)-D-glucosaminyl-1,6-beta-D-glucosamine 1,4'-bisphosphate <=> 3-Deoxy-D-manno-octulosonyl-lipid IV(A). 2,3,2'3'-Tetrakis(3-hydroxytetradecanoyl)-D-glucosaminyl-1,6-beta-D-glucosamine 1,4'-bisphosphate + CMP-3-deoxy-D-manno-octulosonate <=> 3-Deoxy-D-manno-octulosonyl-lipid IV(A) + CMP (R04658, EC 2.4.99.12). Catalysed by 3-deoxy-D-manno-octulosonic-acid transferase: waaA (KNV97_17945).
Step 8: 3-Deoxy-D-manno-octulosonyl-lipid IV(A) <=> KDO2-lipid IVA. 3-Deoxy-D-manno-octulosonyl-lipid IV(A) + CMP-3-deoxy-D-manno-octulosonate <=> KDO2-lipid IVA + CMP (R05074, EC 2.4.99.13). Catalysed by 3-deoxy-D-manno-octulosonic-acid transferase: waaA.
Step 9: KDO2-lipid IVA <=> Lauroyl-KDO2-lipid IV(A). Reaction R05146.
Step 10: Lauroyl-KDO2-lipid IV(A) <=> KDO2-lipid A. Reaction R05075.

[Methionine biosynthesis, aspartate => homoserine => methionine (module M00017, partly present)]
Step 1: L-Aspartate <=> 4-Phospho-L-aspartate. Reaction R00480 (thrA), as in step 1 of module M00016.
Step 2: 4-Phospho-L-aspartate <=> L-Aspartate 4-semialdehyde. Reaction R02291.
Step 3: L-Aspartate 4-semialdehyde <=> L-Homoserine. L-Homoserine + NAD+ <=> L-Aspartate 4-semialdehyde + NADH + H+ (R01773, EC 1.1.1.3). Catalysed by bifunctional aspartokinase / homoserine dehydrogenase 1: thrA. Alternatively: L-Homoserine + NADP+ <=> L-Aspartate 4-semialdehyde + NADPH + H+ (R01775, EC 1.1.1.3). Catalysed by bifunctional aspartokinase / homoserine dehydrogenase 1: thrA.
Step 4: L-Homoserine <=> O-Succinyl-L-homoserine. Succinyl-CoA + L-Homoserine <=> CoA + O-Succinyl-L-homoserine (R01777, EC 2.3.1.46). Catalysed by homoserine O-succinyltransferase/O-acetyltransferase: metA (KNV97_11750).
Step 5: O-Succinyl-L-homoserine <=> L-Cystathionine. O-Succinyl-L-homoserine + L-Cysteine <=> L-Cystathionine + Succinate (R03260, EC 2.5.1.48). Catalysed by cystathionine gamma-synthase: KNV97_19910.
Step 6: From the product of step 3: L-Homoserine <=> O-Phospho-L-homoserine. ATP + L-Homoserine <=> ADP + O-Phospho-L-homoserine (R01771, EC 2.7.1.39). Catalysed by homoserine kinase: thrB (KNV97_15600).
Step 7: O-Phospho-L-homoserine <=> L-Cystathionine. Reaction R13363.
Step 8: L-Cystathionine <=> L-Homocysteine. Reaction R01286.
Step 9: L-Homocysteine <=> L-Methionine. 5-Methyltetrahydrofolate + L-Homocysteine <=> Tetrahydrofolate + L-Methionine (R00946, EC 2.1.1.13). Catalysed by 5-methyltetrahydrofolate--homocysteine methyltransferase: metH (KNV97_17070). Alternatively: 5-Methyltetrahydropteroyltri-L-glutamate + L-Homocysteine <=> Tetrahydropteroyltri-L-glutamate + L-Methionine (R04405, EC 2.1.1.14). Catalysed by 5-methyltetrahydropteroyltriglutamate--homocysteine methyltransferase: KNV97_00945.

[C5 isoprenoid biosynthesis, non-mevalonate pathway (module M00096, partly present)]
Step 1: D-Glyceraldehyde 3-phosphate + Pyruvate <=> 1-Deoxy-D-xylulose 5-phosphate. Reaction R05636.
Step 2: 1-Deoxy-D-xylulose 5-phosphate <=> 2-C-Methyl-D-erythritol 4-phosphate. 2-C-Methyl-D-erythritol 4-phosphate + NADP+ <=> 1-Deoxy-D-xylulose 5-phosphate + NADPH + H+ (R05688, EC 1.1.1.267). Catalysed by 1-deoxy-D-xylulose-5-phosphate reductoisomerase: ispC (KNV97_06640).
Step 3: 2-C-Methyl-D-erythritol 4-phosphate <=> 4-(Cytidine 5'-diphospho)-2-C-methyl-D-erythritol. 2-C-Methyl-D-erythritol 4-phosphate + CTP <=> 4-(Cytidine 5'-diphospho)-2-C-methyl-D-erythritol + Diphosphate (R05633, EC 2.7.7.60). Catalysed by 2-C-methyl-D-erythritol 4-phosphate cytidylyltransferase: ispD (KNV97_16085).
Step 4: 4-(Cytidine 5'-diphospho)-2-C-methyl-D-erythritol <=> 2-Phospho-4-(cytidine 5'-diphospho)-2-C-methyl-D-erythritol. 4-(Cytidine 5'-diphospho)-2-C-methyl-D-erythritol + ATP <=> 2-Phospho-4-(cytidine 5'-diphospho)-2-C-methyl-D-erythritol + ADP (R05634, EC 2.7.1.148). Catalysed by 4-diphosphocytidyl-2-C-methyl-D-erythritol kinase: ispE (KNV97_07085).
Step 5: 2-Phospho-4-(cytidine 5'-diphospho)-2-C-methyl-D-erythritol <=> 2-C-Methyl-D-erythritol 2,4-cyclodiphosphate. 2-Phospho-4-(cytidine 5'-diphospho)-2-C-methyl-D-erythritol <=> 2-C-Methyl-D-erythritol 2,4-cyclodiphosphate + CMP (R05637, EC 4.6.1.12). Catalysed by 2-C-methyl-D-erythritol 2,4-cyclodiphosphate synthase: ispF (KNV97_16080).
Step 6: 2-C-Methyl-D-erythritol 2,4-cyclodiphosphate <=> 1-Hydroxy-2-methyl-2-butenyl 4-diphosphate. 2-C-Methyl-D-erythritol 2,4-cyclodiphosphate + 2 Reduced ferredoxin <=> 1-Hydroxy-2-methyl-2-butenyl 4-diphosphate + H2O + 2 Oxidized ferredoxin (R08689, EC 1.17.7.1). Catalysed by (E)-4-hydroxy-3-methylbut-2-enyl-diphosphate synthase: ispG (KNV97_15030). Alternatively: 1-Hydroxy-2-methyl-2-butenyl 4-diphosphate + H2O + Oxidized flavodoxin <=> 2-C-Methyl-D-erythritol 2,4-cyclodiphosphate + Reduced flavodoxin (R10859, EC 1.17.7.3). Catalysed by (E)-4-hydroxy-3-methylbut-2-enyl-diphosphate synthase: ispG.
Step 7: 1-Hydroxy-2-methyl-2-butenyl 4-diphosphate <=> Isopentenyl diphosphate. 1-Hydroxy-2-methyl-2-butenyl 4-diphosphate + 2 Reduced ferredoxin + 2 H+ <=> Isopentenyl diphosphate + 2 Oxidized ferredoxin + H2O (R05884, EC 1.17.7.4). Catalysed by 4-hydroxy-3-methylbut-2-en-1-yl diphosphate reductase: ispH (KNV97_06220), ispH (KNV97_21635).
Step 8: Isopentenyl diphosphate <=> Dimethylallyl diphosphate (R01123, EC 5.3.3.2). Catalysed by isopentenyl-diphosphate Delta-isomerase: idi (KNV97_02525).

[Reductive citrate cycle (Arnon-Buchanan cycle) (module M00173, partly present)]
Step 1: Acetyl-CoA <=> Pyruvate. Reaction R01196 or R10866.
Step 2: Pyruvate <=> Phosphoenolpyruvate. ATP + Pyruvate + H2O <=> AMP + Phosphoenolpyruvate + Orthophosphate (R00199, EC 2.7.9.2). Catalysed by pyruvate, water dikinase: KNV97_11140.
Step 3: Phosphoenolpyruvate <=> Oxaloacetate. Orthophosphate + Oxaloacetate <=> H2O + Phosphoenolpyruvate + CO2 (R00345, EC 4.1.1.31). Catalysed by phosphoenolpyruvate carboxylase: ppc (KNV97_20080).
Step 4: Oxaloacetate <=> (S)-Malate. Reaction R00342 (mdh), as in step 8 of module M00982.
Step 5: (S)-Malate <=> Fumarate. Reaction R01082 (KNV97_10450, KNV97_09785), as in step 7 of module M00982.
Step 6: Fumarate <=> Succinate. Reaction R02164 (sdhA, KNV97_07550, sdhC, sdhD, frdA, KNV97_20040, frdC, frdD), as in step 6 of module M00982.
Step 7: Succinate <=> Succinyl-CoA. Reaction R00405 (sucD, sucC), as in step 4 of module M00011.
Step 8: Succinyl-CoA <=> 2-Oxoglutarate. Reaction R01197.
Step 9: 2-Oxoglutarate <=> Isocitrate. Reaction R00267.
Step 10: Isocitrate <=> cis-Aconitate. Reaction R01900 (acnB, acnA), as in step 3 of module M00012.
Step 11: cis-Aconitate <=> Citrate. Reaction R01325 (acnB, acnA), as in step 2 of module M00012.
Step 12: Citrate <=> (3S)-Citryl-CoA. Reaction R01322.
Step 13: (3S)-Citryl-CoA <=> Oxaloacetate + Acetyl-CoA. Reaction R00354.

[Pimeloyl-ACP biosynthesis, BioC-BioH pathway, malonyl-ACP => pimeloyl-ACP (module M00572, partly present)]
Step 1: Malonyl-[acyl-carrier protein] <=> Malonyl-[acp] methyl ester. S-Adenosyl-L-methionine + Malonyl-[acyl-carrier protein] <=> S-Adenosyl-L-homocysteine + Malonyl-[acp] methyl ester (R09543, EC 2.1.1.197). Catalysed by malonyl-CoA O-methyltransferase: bioC (KNV97_09290).
Step 2: Malonyl-[acp] methyl ester <=> 3-Ketoglutaryl-[acp] methyl ester. Malonyl-[acp] methyl ester + Malonyl-[acyl-carrier protein] <=> 3-Ketoglutaryl-[acp] methyl ester + CO2 + Acyl-carrier protein (R10115, EC 2.3.1.179, 2.3.1.41). Catalysed by 3-oxoacyl-[acyl-carrier-protein] synthase I: fabB; 3-oxoacyl-[acyl-carrier-protein] synthase II: fabF.
Step 3: 3-Ketoglutaryl-[acp] methyl ester <=> 3-Hydroxyglutaryl-[acp] methyl ester. 3-Ketoglutaryl-[acp] methyl ester + NADPH + H+ <=> 3-Hydroxyglutaryl-[acp] methyl ester + NADP+ (R10116, EC 1.1.1.100). Catalysed by 3-oxoacyl-[acyl-carrier protein] reductase: KNV97_00585, fabG.
Step 4: 3-Hydroxyglutaryl-[acp] methyl ester <=> Enoylglutaryl-[acp] methyl ester. 3-Hydroxyglutaryl-[acp] methyl ester <=> Enoylglutaryl-[acp] methyl ester + H2O (R10117, EC 4.2.1.59). Catalysed by 3-hydroxyacyl-[acyl-carrier-protein] dehydratase: fabZ.
Step 5: Enoylglutaryl-[acp] methyl ester <=> Glutaryl-[acp] methyl ester. Reaction R10118.
Step 6: Glutaryl-[acp] methyl ester <=> 3-Ketopimeloyl-[acp] methyl ester. Glutaryl-[acp] methyl ester + Malonyl-[acyl-carrier protein] <=> 3-Ketopimeloyl-[acp] methyl ester + CO2 + Acyl-carrier protein (R10119, EC 2.3.1.179, 2.3.1.41). Catalysed by 3-oxoacyl-[acyl-carrier-protein] synthase I: fabB; 3-oxoacyl-[acyl-carrier-protein] synthase II: fabF.
Step 7: 3-Ketopimeloyl-[acp] methyl ester <=> 3-Hydroxypimeloyl-[acp] methyl ester. 3-Ketopimeloyl-[acp] methyl ester + NADPH + H+ <=> 3-Hydroxypimeloyl-[acp] methyl ester + NADP+ (R10120, EC 1.1.1.100). Catalysed by 3-oxoacyl-[acyl-carrier protein] reductase: KNV97_00585, fabG.
Step 8: 3-Hydroxypimeloyl-[acp] methyl ester <=> Enoylpimeloyl-[acp] methyl ester. 3-Hydroxypimeloyl-[acp] methyl ester <=> Enoylpimeloyl-[acp] methyl ester + H2O (R10121, EC 4.2.1.59). Catalysed by 3-hydroxyacyl-[acyl-carrier-protein] dehydratase: fabZ.
Step 9: Enoylpimeloyl-[acp] methyl ester <=> Pimeloyl-[acyl-carrier protein] methyl ester. Reaction R10122.
Step 10: Pimeloyl-[acyl-carrier protein] methyl ester <=> Pimeloyl-[acyl-carrier protein]. Pimeloyl-[acyl-carrier protein] methyl ester + H2O <=> Pimeloyl-[acyl-carrier protein] + Methanol (R09725, EC 3.1.1.85). Catalysed by pimeloyl-[acyl-carrier protein] methyl ester esterase: bioH (KNV97_19715).

[Histidine biosynthesis, PRPP => histidine (module M00026, partly present)]
Step 1: 5-Phospho-alpha-D-ribose 1-diphosphate <=> 1-(5-Phospho-D-ribosyl)-ATP. 1-(5-Phospho-D-ribosyl)-ATP + Diphosphate <=> ATP + 5-Phospho-alpha-D-ribose 1-diphosphate (R01071, EC 2.4.2.17). Catalysed by ATP phosphoribosyltransferase: hisG (KNV97_09405).
Step 2: 1-(5-Phospho-D-ribosyl)-ATP <=> Phosphoribosyl-AMP. Reaction R04035.
Step 3: Phosphoribosyl-AMP <=> 5-(5-Phospho-D-ribosylaminoformimino)-1-(5-phosphoribosyl)-imidazole-4-carboxamide. Reaction R04037.
Step 4: 5-(5-Phospho-D-ribosylaminoformimino)-1-(5-phosphoribosyl)-imidazole-4-carboxamide <=> N-(5'-Phospho-D-1'-ribulosylformimino)-5-amino-1-(5''-phospho-D-ribosyl)-4-imidazolecarboxamide (R04640, EC 5.3.1.16). Catalysed by phosphoribosylformimino-5-aminoimidazole carboxamide ribotide isomerase: hisA (KNV97_09430).
